One subsystem of . (ModelSEED/MicrobiomeNotebooks), a genome-scale metabolic model of Roseburia inulinivorans DSM 16841: 3 reactions and 2 genes.
The model file names no subsystems; reactions are grouped by the subsystem or pathway that their identifiers have in BiGG, VMH, KEGG or MetaCyc, so a group may be only a fragment of its pathway.

- L-Lysine + H+ → CO2 + Cadaverine in the cytosol. L-lysine carboxy-lyase (cadaverine-forming) (EC 4.1.1.18), encoded by ANKNCD_04360.
- H2O + NAD + Saccharopine ⇌ NADH + L-Glutamate + H+ + 2-Aminoadipate 6-semialdehyde in the cytosol. N6-(L-1,3-Dicarboxypropyl)-L-lysine:NAD+ oxidoreductase (EC 1.5.1.9), encoded by ANKNCD_16295.
- 2-Oxo-6-aminocaproate → H2O + H+ + delta1-Piperideine-2-carboxylate in the cytosol. 6-Amino-2-oxohexanoate cyclation, no gene assigned.

Subsystem: Lysine degradation